One subsystem of Path2Models BMID000000142159, a genome-scale metabolic model of Listeria monocytogenes SLCC2479: 19 reactions and 20 genes.
The model assigns no subsystems; reactions are grouped by the KEGG pathway of their KEGG reaction, so a group may be only a fragment of its pathway. Arrows are two-way because the pipeline did not curate directions.

1. oxalosuccinate carboxy-lyase (2-oxoglutarate-forming), EC 1.1.1.41, 1.1.1.42, 4.1.1.-
   H(+) + oxalatosuccinate(3-) <-> CO(2) + 2-oxoglutarate  (intracellular)
   Genes: LMOSLCC2479_1628

2. Isocitrate:NAD+ oxidoreductase (decarboxylating), EC 1.1.1.286, 1.1.1.41
   NAD(+) + isocitrate(3-) <-> NADH(2-) + CO(2) + 2-oxoglutarate  (intracellular)
   Genes: LMOSLCC2479_1628

3. 2-oxoglutarate:ferredoxin oxidoreductase (decarboxylating), EC 1.2.7.3
   2 H(+) + CO(2) + 2 reduced ferredoxin + succinyl-CoA(5-) <-> CoA + 2 oxidized ferredoxin + 2-oxoglutarate  (intracellular)
   Genes: LMOSLCC2479_1068 or LMOSLCC2479_1431

4. R00621, EC 1.2.4.2
   2 H(+) + 2-oxoglutarate + Thiamine diphosphate <-> CO(2) + 3-Carboxy-1-hydroxypropyl-ThPP  (intracellular)
   Genes: LMOSLCC2479_1068 or LMOSLCC2479_1431

5. R03316, EC 1.2.4.2
   [Dihydrolipoyllysine-residue succinyltransferase] S-succinyldihydrolipoyllysine + Thiamine diphosphate <-> 3-Carboxy-1-hydroxypropyl-ThPP + Enzyme N6-(lipoyl)lysine  (intracellular)
   Genes: LMOSLCC2479_1068 or LMOSLCC2479_1431

6. R03270, EC 1.2.4.1
   H(+) + [Dihydrolipoyllysine-residue acetyltransferase] S-acetyldihydrolipoyllysine + Thiamine diphosphate <-> 2-Hydroxyethyl-ThPP + Enzyme N6-(lipoyl)lysine  (intracellular)
   Genes: LMOSLCC2479_1065 or LMOSLCC2479_1066 or LMOSLCC2479_1067 or LMOSLCC2479_1068 or LMOSLCC2479_1431

7. pyruvate:thiamin diphosphate acetaldehydetransferase (decarboxylating), EC 1.2.4.1, 2.2.1.6, 4.1.1.1
   H(+) + H(+) + pyruvate + Thiamine diphosphate <-> CO(2) + 2-Hydroxyethyl-ThPP  (intracellular)
   Genes: LMOSLCC2479_1065 or LMOSLCC2479_1066 or LMOSLCC2479_2047 or LMOSLCC2479_2048 or LMOSLCC2479_2070 or LMOSLCC2479_1067 or LMOSLCC2479_1068 or LMOSLCC2479_1431

8. pyruvate:ferredoxin 2-oxidoreductase (CoA-acetylating), EC 1.2.7.-, 1.2.7.1
   H(+) + CO(2) + reduced ferredoxin + acetyl-CoA(4-) <-> CoA + oxidized ferredoxin + pyruvate  (intracellular)
   Genes: LMOSLCC2479_1065 or LMOSLCC2479_1066 or LMOSLCC2479_1067 or LMOSLCC2479_1068 or LMOSLCC2479_1431 or LMOSLCC2479_1466 or LMOSLCC2479_1980 or LMOSLCC2479_0837

9. Pyruvate:carbon-dioxide ligase (ADP-forming), EC 6.4.1.1
   pyruvate + ATP + bicarbonate <-> H(+) + oxaloacetate + ADP + phosphate  (intracellular)
   Genes: LMOSLCC2479_1085

10. acetyl-CoA:oxaloacetate C-acetyltransferase (thioester-hydrolysing), EC 2.3.3.1, 2.3.3.3, 4.1.3.7
   H2O + acetyl-CoA(4-) + oxaloacetate <-> H(+) + CoA + citrate  (intracellular)
   Genes: LMOSLCC2479_1629

11. citrate hydro-lyase (cis-aconitate-forming), EC 4.2.1.3, 4.2.1.4
   H2O + cis-aconitate(3-) <-> citrate  (intracellular)
   Genes: LMOSLCC2479_1705

12. acetyl-CoA:oxaloacetate C-acetyltransferase [(pro-S)-carboxymethyl-forming, ADP-phosphorylating], EC 2.3.3.8, 4.1.3.6
   CoA + citrate + ATP <-> acetyl-CoA(4-) + oxaloacetate + ADP + phosphate  (intracellular)
   Genes: LMOSLCC2479_1629

13. acetyl-CoA:enzyme N6-(dihydrolipoyl)lysine S-acetyltransferase, EC 2.3.1.12
   dihydrolipoylprotein + acetyl-CoA(4-) <-> CoA + [Dihydrolipoyllysine-residue acetyltransferase] S-acetyldihydrolipoyllysine  (intracellular)
   Genes: LMOSLCC2479_1067 or LMOSLCC2479_1065 or LMOSLCC2479_1066 or LMOSLCC2479_1068 or LMOSLCC2479_1431

14. enzyme N6-(dihydrolipoyl)lysine:NAD+ oxidoreductase, EC 1.8.1.4
   H(+) + NADH(2-) + Enzyme N6-(lipoyl)lysine <-> dihydrolipoylprotein + NAD(+)  (intracellular)
   Genes: LMOSLCC2479_1068 or LMOSLCC2479_1431 or LMOSLCC2479_1432 or LMOSLCC2479_1433 or LMOSLCC2479_1434 or LMOSLCC2479_1065 or LMOSLCC2479_1066 or LMOSLCC2479_1067

15. succinyl-CoA:enzyme N6-(dihydrolipoyl)lysine S-succinyltransferase, EC 2.3.1.61
   dihydrolipoylprotein + succinyl-CoA(5-) <-> CoA + [Dihydrolipoyllysine-residue succinyltransferase] S-succinyldihydrolipoyllysine  (intracellular)
   Genes: LMOSLCC2479_1068 or LMOSLCC2479_1431

16. Isocitrate:NADP+ oxidoreductase, EC 1.1.1.42
   H(+) + oxalatosuccinate(3-) + NADPH <-> NADP(+) + isocitrate(3-)  (intracellular)
   Genes: LMOSLCC2479_1628

17. isocitrate hydro-lyase (cis-aconitate-forming), EC 4.2.1.3
   H2O + cis-aconitate(3-) <-> isocitrate(3-)  (intracellular)
   Genes: LMOSLCC2479_1705

18. Succinate:ubiquinone oxidoreductase, EC 1.3.5.1
   succinate(2-) + Ubiquinone <-> Ubiquinol + fumarate(2-)  (intracellular)
   Genes: LMOSLCC2479_0355

19. (S)-malate hydro-lyase (fumarate-forming), EC 4.2.1.2
   H2O + fumarate(2-) <-> (S)-malate  (intracellular)
   Genes: LMOSLCC2479_2290

Subsystem: Citrate cycle (TCA cycle)